1341656.4 (emmamglass/Bacterial_Pathogens_GENRE_Database): Chlorocyclohexane and chlorobenzene degradation
Organism: Francisella tularensis subsp. tularensis str. SCHU S4 substr. NR-28534
9 reactions and 3 genes.
The model file names no subsystems; reactions are grouped by the subsystem or pathway that their identifiers have in BiGG, VMH, KEGG or MetaCyc, so a group may be only a fragment of its pathway.
The model names genes by KEGG entries, such as dia:Dtpsy_1592. These are probably homologs, not this organism's own genes.

reaction | equation | compartment | EC | gene rule | PMID
1,3,4,6-Tetrachloro-1,4-cyclohexadiene chlorohydrolase | 1,3,4,6-Tetrachloro-1,4-cyclohexadiene + H2O <-> H+ + Cl- + 2,4,5-Trichloro-2,5-cyclohexadiene-1-ol | cytosol | 3.8.1.5 | dia:Dtpsy_1592 | -
LINB2-RXN | 2,4,5-Trichloro-2,5-cyclohexadiene-1-ol + H2O <-> Cl- + 2,5-Dichloro-2,5-cyclohexadiene-1,4-diol + H+ | cytosol | 3.8.1.5 | dia:Dtpsy_1592 | -
beta-hexachlorocyclohexane halidohydrolase | beta-BHC + H2O <-> beta-2,3,4,5,6-Pentachlorocyclohexanol + H+ + Cl- | cytosol | 3.8.1.5 | dia:Dtpsy_1592 | -
beta-2,3,4,5,6-Pentachlorocyclohexanol halidohydrolase | H2O + beta-2,3,4,5,6-Pentachlorocyclohexanol <-> beta-2,3,5,6-Tetrachloro-1,4-cyclohexanediol + H+ + Cl- | cytosol | 3.8.1.5 | dia:Dtpsy_1592 | -
4-carboxymethylenebut-2-en-4-olide lactonohydrolase | trans-4-Carboxymethylenebut-2-en-4-olide + H2O <-> Maleylacetate + H+ | cytosol | 3.1.1.45 | srub:C2R22_03425 or xba:C7S18_18470 | -
4-Carboxymethylenebut-2-en-4-olide lactonohydrolase | 4-Carboxymethylenebut-2-en-4-olide + H2O <-> H+ + Maleylacetate | cytosol | 3.1.1.45 | srub:C2R22_03425 or xba:C7S18_18470 | -
4-carboxymethylenebut-2-en-4-olide lactonohydrolase | 2,5-Dichloro-carboxymethylenebut-2-en-4-olide + H2O -> 2,5-Dichloro-4-oxohex-2-enedioate + H+ | cytosol | 3.1.1.45 | srub:C2R22_03425 or xba:C7S18_18470 | -
2,3,5-trichlorodienelactone lactonohydrolase | 2,3,5-Trichlorodienelactone + H2O -> 2,3,5-Trichloromaleylacetate + H+ | cytosol | 3.1.1.45 | srub:C2R22_03425 or xba:C7S18_18470 | -
Protoanemonin lactonohydrolase | Protoanemonin + H2O <-> cis-Acetylacrylate + H+ | cytosol | 3.1.1.45 | srub:C2R22_03425 or xba:C7S18_18470 | -

Genes: dia:Dtpsy_1592, srub:C2R22_03425, xba:C7S18_18470